Lipids in an organism or community that the file does not name
Subsystem of SRR9219989.asm1 (Gibbons-Lab/2021_microbiome_course_data), a genome-scale metabolic model of an organism or community that the file does not name. It holds 7 reactions and 11 genes.
The model file names no subsystems; reactions are grouped by the subsystem or pathway that their identifiers have in BiGG, VMH, KEGG or MetaCyc, so a group may be only a fragment of its pathway.

- Acetyl-CoA + Decanoyl CoA <=> 3-Oxododecanoyl-CoA + CoA in the cytosol. Acetyl CoA C acyltransferase  decanoyl CoA (EC 2.3.1.16), encoded by k141_103_22.
- Acetyl-CoA + Dodecanoyl CoA n C120CoA <=> 3-Oxotetradecanoyl-CoA + CoA in the cytosol. Acetyl CoA C acyltransferase  dodecanoyl CoA, encoded by k141_103_22.
- Decanoyl CoA + NAD+ <=> Trans-Dec-2-enoyl-CoA + H+ + NADH in the cytosol. Acyl CoA dehydrogenase  decanoyl CoA (EC 1.3.99.3), encoded by k141_4_98.
- Dodecanoyl CoA n C120CoA + NAD+ <=> H+ + NADH + Trans Dodec 2 enoyl CoA in the cytosol. Acyl CoA dehydrogenase  dodecanoyl CoA, encoded by k141_4_98.
- (S)-3-Hydroxydodecanoyl-CoA <=> H2O + Trans Dodec 2 enoyl CoA in the cytosol. 3 hydroxyacyl CoA dehydratase  3 hydroxydodecanoyl CoA (EC 4.2.1.17, 4.2.1.74), encoded by k141_61_72.
- NAD+ + Palmitoyl-CoA (n-C16:0CoA) <=> H+ + Trans-Hexadec-2-enoyl-CoA + NADH in the cytosol. Acyl-CoA dehydrogenase (hexadecanoyl-CoA), encoded by k141_149_45 or k141_4_98.
- Acetyl-CoA + 17 H+ + 6 Malonyl CoA + 12 NADPH => 6 CO2 + 7 CoA + 5 H2O + 12 NADP+ + Tetradecanoate (n-C14:0) in the cytosol. B-ketoacyl synthetase (n-C14:0) (EC 2.3.1.41), encoded by (k141_264_66 and k141_264_68 and k141_264_69 and k141_264_70 and k141_29_40) or (k141_170_1 and k141_245_45 and k141_264_66 and k141_264_68 and k141_264_69 and k141_264_70).

Genes: k141_103_22, k141_4_98, k141_149_45, k141_61_72, k141_264_66, k141_264_68, k141_264_69, k141_264_70, k141_29_40, k141_170_1, k141_245_45